Glycolysis / Gluconeogenesis in Mobilibacterium timonense (metagenomic species pangenome msp_1035)
Subsystem of Gut microbiome atlas model msp_1035, a genome-scale metabolic model of Mobilibacterium timonense (metagenomic species pangenome msp_1035). It holds 17 reactions.
The model file names no subsystems; reactions are grouped by the subsystem or pathway that their identifiers have in BiGG, VMH, KEGG or MetaCyc, so a group may be only a fragment of its pathway.

1. ATP:oxaloacetate carboxy-lyase (transphosphorylating) (rxn00247), EC 4.1.1.49
   ATP + Oxaloacetate + H+ → ADP + CO2 + Phosphoenolpyruvate  (cytosol)

2. ATP:pyruvate O2-phosphotransferase (rxn00148), EC 2.7.1.40
   ADP + Phosphoenolpyruvate → ATP + Pyruvate  (cytosol)

3. pyruvate:thiamin diphosphate acetaldehydetransferase (rxn00011), EC 1.2.4.1, 2.2.1.6, 4.1.1.1
   Pyruvate + TPP + H+ → CO2 + 2-Hydroxyethyl-ThPP  (cytosol)

4. (S)-Lactate:NAD+ oxidoreductase (rxn00499), EC 1.1.1.27
   NADH + Pyruvate + H+ → NAD + L-Lactate  (cytosol)

5. pyruvate:ferredoxin 2-oxidoreductase (CoA-acetylating) (rxn13974), EC 1.2.7.1
   CoA + Pyruvate + 2 Oxidizedferredoxin → CO2 + Acetyl-CoA + 2 H+ + 2 Reducedferredoxin  (cytosol)

6. Acetate:CoA ligase (ADP-forming) (rxn00172), EC 6.2.1.13
   ATP + CoA + Acetate ⇌ ADP + Phosphate + Acetyl-CoA  (cytosol)

7. acetyl-CoA:enzyme N6-(dihydrolipoyl)lysine S-acetyltransferase (rxn01871), EC 2.3.1.12
   Acetyl-CoA + Dihydrolipoamide ⇌ CoA + S-Acetyldihydrolipoamide  (cytosol)

8. 2-Phospho-D-glycerate hydro-lyase (rxn00459), EC 4.2.1.11
   2-Phospho-D-glycerate ⇌ H2O + Phosphoenolpyruvate  (cytosol)

9. Ethanol:NAD+ oxidoreductase (rxn00543), EC 1.1.1.1, 1.1.1.71
   NAD + Ethanol ⇌ NADH + H+ + Acetaldehyde  (cytosol)

10. Acetaldehyde:NAD+ oxidoreductase (rxn00506), EC 1.2.1.3, 1.2.1.5
   H2O + NAD + Acetaldehyde → NADH + Acetate + 2 H+  (cytosol)

11. alpha-D-Glucose 1-phosphate 1,6-phosphomutase (rxn00704), EC 5.4.2.2, 5.4.2.5
   Glucose-1-phosphate ⇌ D-glucose-6-phosphate  (cytosol)

12. alpha-D-Glucose 6-phosphate ketol-isomerase (rxn01977), EC 5.1.3.15, 5.3.1.9
   D-glucose-6-phosphate ⇌ beta-D-Glucose 6-phosphate  (cytosol)

13. D-Glyceraldehyde-3-phosphate ketol-isomerase (rxn00747), EC 5.3.1.1
   Glyceraldehyde3-phosphate ⇌ Glycerone-phosphate  (cytosol)

14. D-Glyceraldehyde-3-phosphate:NAD+ oxidoreductase(phosphorylating) (rxn00781), EC 1.2.1.12, 1.2.1.13, 1.2.1.59
   NAD + Phosphate + Glyceraldehyde3-phosphate ⇌ NADH + 1,3-Bisphospho-D-glycerate  (cytosol)

15. ATP:3-phospho-D-glycerate 1-phosphotransferase (rxn01100), EC 2.7.2.3
   ADP + 1,3-Bisphospho-D-glycerate → ATP + H+ + 3-Phosphoglycerate  (cytosol)

16. 2-Phospho-D-glycerate 2,3-phosphomutase (rxn01106), EC 5.4.2.1, 5.4.2.4
   2-Phospho-D-glycerate ⇌ 3-Phosphoglycerate  (cytosol)

17. alpha-D-Glucose 1-epimerase (rxn01171), EC 5.1.3.3
   D-Glucose ⇌ beta-D-Glucose  (cytosol)